Lysine Metabolism in Mus musculus
Subsystem of RAW264_7_v3 (chebaleksandr/MACROPHAGE_BI_2018), a genome-scale metabolic model of Mus musculus. It holds 12 reactions and 8 genes.

1. 2-Oxoadipate:lipoamde 2-oxidoreductase(decarboxylating and acceptor-succinylating) (mitochondria) (2OXOADOXm), EC 1.2.1.52, 1.2.4.2, 1.8.1.4
   2-Oxoadipate + CoA + NAD+ -> CO2 + Glutaryl-CoA + NADH  (mitochondrion)
   Genes: (Ogdh) and (Dld and Pdhx) and (Dlst) or (Ogdh) and (Dld and Pdhx) and (Dlst)

2. AAPSAS
   H2O + H+ + 2;3;4;5-Tetrahydropyridine-2-carboxylate -> L-2-Aminoadipate 6-semialdehyde  (cytoplasm)

3. L-aminoadipate-semialdehyde dehydrogenase (NADH) (AASAD3), EC 1.2.1.31
   L-2-Aminoadipate 6-semialdehyde + H2O + NAD+ -> L-2-Aminoadipate + 2 H+ + NADH  (cytoplasm)

4. L-2-aminoadipate shuttle (cytosol/mitochondria) (2AMADPTm)
   L-2-Aminoadipate [cytoplasm] + 2-Oxoglutarate [mitochondrion] <-> L-2-Aminoadipate [mitochondrion] + 2-Oxoglutarate [cytoplasm]
   Genes: Slc25a21

5. AATAi
   L-2-Aminoadipate + 2-Oxoglutarate -> 2-Oxoadipate + L-Glutamate  (cytoplasm)
   Genes: (Aadat) or (Aadat)

6. L-lysine oxidase, peroxisomal (LYSOXp), EC 1.4.3.14
   H2O + L-Lysine + O2 -> 6-Amino-2-oxohexanoate + Hydrogen peroxide + Ammonium  (peroxisome)

7. PPD2CSPp
   6-Amino-2-oxohexanoate -> delta1-Piperideine-2-carboxylate + H2O  (peroxisome)

8. Delta1-piperideine-2-carboxylate reductase, perixosomal (1PPDCRp), EC 1.5.1.1, 1.5.1.21
   delta1-Piperideine-2-carboxylate + H+ + NADH -> L-Pipecolate + NAD+  (peroxisome)

9. L-pipecolate oxidase, peroxisomal (LPCOXp), EC 1.5.3.7
   L-Pipecolate + O2 -> Hydrogen peroxide + H+ + 2;3;4;5-Tetrahydropyridine-2-carboxylate  (peroxisome)
   Genes: Pipox

10. Saccharopine dehydrogenase (NADP, L-lysine forming), mitochondrial (SACCD3m), EC 1.5.1.8
   2-Oxoglutarate + H+ + L-Lysine + NADPH -> H2O + NADP+ + L-Saccharopine  (mitochondrion)
   Genes: Aass

11. Saccharopine dehydrogenase (NAD, L-glutamate forming), mitochondrial (SACCD4m), EC 1.5.1.10, 1.5.1.9
   H2O + NADP+ + L-Saccharopine -> L-2-Aminoadipate 6-semialdehyde + L-Glutamate + H+ + NADPH  (mitochondrion)
   Genes: Aass

12. L-aminoadipate-semialdehyde dehydrogenase (NADH), mitochondrial (AASAD3m), EC 1.2.1.31
   L-2-Aminoadipate 6-semialdehyde + H2O + NAD+ -> L-2-Aminoadipate + 2 H+ + NADH  (mitochondrion)

Genes: Slc25a21, Ogdh, Dld, Pdhx, Dlst, Aadat, Pipox, Aass